Aminosugar metabolism in Staphylococcus aureus M0450
Subsystem of AGORA2 Staphylococcus aureus M0450, a genome-scale metabolic model of Staphylococcus aureus M0450, version 2.01. It holds 13 reactions and 16 genes.

1. N-Acetylneuraminate lyase (ACNML), EC 4.1.3.3
   N-acetylneuraminate → N-acetyl-D-mannosamine + Pyruvate  (cytosol)
   Genes: U13_RS05370

2. N-Acetyl-D-Mannosamine Kinase (AMANK), EC 2.7.1.60
   N-acetyl-D-mannosamine + ATP → N-acetyl-D-mannosamine 6-phosphate(2-) + ADP + H+  (cytosol)
   Genes: U13_RS05375

3. N-acetylmannosamine 6-phosphate epimerase (AMANAPEr), EC 5.1.3.9
   N-acetyl-D-mannosamine 6-phosphate(2-) ⇌ N-acetyl-D-glucosamine 6-phosphate(2-)  (cytosol)
   Genes: U13_RS05385

4. N-Acetylglucosamine-6-Phosphate Deacetylase (AGDC), EC 3.5.1.25
   N-acetyl-D-glucosamine 6-phosphate(2-) + H2O → Acetate + D-Glucosamine 6-phosphate  (cytosol)
   Genes: U13_RS07205

5. Glucosamine-6-Phosphate Deaminase (G6PDA), EC 3.5.99.6
   D-Glucosamine 6-phosphate + H2O → D-Fructose 6-phosphate + Ammonium  (cytosol)
   Genes: U13_RS06560

6. Glutamine-Fructose-6-Phosphate Transaminase (GF6PTA), EC 2.6.1.16
   D-Fructose 6-phosphate + L-glutamine → D-Glucosamine 6-phosphate + L-glutamate  (cytosol)
   Genes: 1157030.3.2066.peg

7. UDP-N-acetyl-D-glucosamine 2-epimerase (Hydrolysis) (UAG2EMA), EC 3.2.1.183, 5.1.3.14, 5.1.3.7
   H2O + UDP-N-acetyl-alpha-D-glucosamine(2-) ⇌ N-acetyl-D-mannosamine + H+ + UDP  (cytosol)
   Genes: U13_RS14340 or U13_RS04605 or U13_RS04650

8. UDP-N-Acetylglucosamine Diphosphorylase (UAGDP), EC 2.7.7.23
   N-Acetyl-D-glucosamine 1-phosphate + H+ + UTP → Diphosphate + UDP-N-acetyl-alpha-D-glucosamine(2-)  (cytosol)
   Genes: 1157030.3.410_5_4.peg

9. UDP-N-acetylglucosamine 2-epimerase (UAG2E), EC 5.1.3.14
   UDP-N-acetyl-alpha-D-glucosamine(2-) ⇌ UDP-N-acetyl-D-mannosamine  (cytosol)
   Genes: U13_RS14340 or U13_RS04605 or U13_RS04650

10. beta-1,4-N-acetylmannosaminyltransferase (UACMAMAT), EC 2.4.1.187
   UDP-N-acetyl-D-mannosamine + Undecaprenyl diphospho N-acetyl-glucosamine ⇌ N-Acetyl-beta-D-mannosaminyl-1,4-N-acetyl-D- glucosaminyldiphosphoundecaprenol + H+ + UDP  (cytosol)
   Genes: U13_RS06880

11. UDP-N-acetyl-D-mannosamine oxidoreductase (UACMAMO), EC 1.1.1.336
   H2O + 2 NAD+ + UDP-N-acetyl-D-mannosamine → 3 H+ + 2 NADH + UDP-N-acetyl-D-mannosaminouronate  (cytosol)
   Genes: U13_RS04645

12. UDP-N-Acetylglucosamine 4-Epimerase (UAG4E), EC 5.1.3.7
   UDP-N-acetyl-alpha-D-glucosamine(2-) ⇌ UDP-N-acetyl-D-galactosamine(2-)  (cytosol)
   Genes: U13_RS04465 or U13_RS04640

13. UDP-N-acetylglucosamine 1-carboxyvinyltransferase (EC 2.5.1.7) (UAGCVT_r)
   Phosphoenolpyruvate + UDP-N-acetyl-alpha-D-glucosamine(2-) ⇌ phosphate + UDP-N-acetyl-3-O-(1-carboxyvinyl)-D-glucosamine  (cytosol)
   Genes: U13_RS14405 or U13_RS14285

Genes: U13_RS05370, U13_RS07205, U13_RS05385, U13_RS05375, U13_RS06560, 1157030.3.2066.peg, U13_RS06880, U13_RS04645, U13_RS14340, U13_RS04605, U13_RS04650, U13_RS04465, U13_RS04640, U13_RS14405, U13_RS14285, 1157030.3.410_5_4.peg